SRR9206344.asm1 (Gibbons-Lab/2021_microbiome_course_data): Galactose metabolism
Organism: an organism or community that the file does not name
4 reactions and 3 genes.
The model file names no subsystems; reactions are grouped by the subsystem or pathway that their identifiers have in BiGG, VMH, KEGG or MetaCyc, so a group may be only a fragment of its pathway.

- CTP + D-Tagatose 6-phosphate -> CDP + H+ + D-Tagatose 1,6-biphosphate in the cytosol. CT6PT, encoded by k141_1_85.
- Beta D-Galactose -> D-Galactose in the cytosol. Aldose 1-epimerase (galactose) (EC 5.1.3.3), encoded by k141_38_22. Rhea 28675, 28676; MetaNetX MNXR99987.
- H2O + Raffinose -> D-Galactose + Sucrose in the cytosol. Raffinose galactohydrolase (EC 3.2.1.22), encoded by k141_35_6. KEGG R01103, R06070; MetaNetX MNXR103419.
- D-Tagatose 6-phosphate + UTP -> H+ + D-Tagatose 1,6-biphosphate + UDP in the cytosol. UT6PT, encoded by k141_1_85.

Genes: k141_1_85, k141_38_22, k141_35_6